# De Novo Triacylglycerol Biosynthesis TG(20:5(5Z,8Z,11Z,14Z,17Z)/22:1(13Z)/22:1(13Z)) (SMP0068203, PW069213)

Organism: Mus musculus
Category: Metabolite Pathway / Metabolic

## Description
A triglyceride (TG, triacylglycerol, TAG, or triacylglyceride) is an ester derived from glycerol and three fatty acids. Triglycerides are the main constituents of body fat in humans and other animals, as well as vegetable fat. They are also present in the blood to enable the bidirectional transference of adipose fat and blood glucose from the liver, and are a major component of human skin oils (Wikipedia). De novo biosynthesis of triglycerides is also known as the phosphatidic acid pathway, and it is mainly associated with the liver and adipose tissue. All membrane-localized enzymes are coloured dark green in the image. First, dihydroxyacetone phosphate (or glycerone phosphate) from glycolysis is used by the cytosolic enzyme glycerol-3-phosphate dehydrogenase [NAD(+)] to synthesize sn-glycerol 3-phosphate. Second, the mitochondrial outer membrane enzyme glycerol-3-phosphate acyltransferase esterifies an acyl-group to the sn-1 position of sn-glycerol 3-phosphate to form 1-acyl-sn-glycerol 3-phosphate (lysophosphatidic acid or LPA). The next three steps are localized to the endoplasmic reticulum membrane. The enzyme 1-acyl-sn-glycerol-3-phosphate acyltransferase converts LPA into phosphatidic acid (1,2-diacyl-sn-glycerol 3-phosphate) by esterifying an acyl-group to the sn-2 position of the glycerol backbone. Next, magnesium-dependent phosphatidate phosphatase catalyzes the conversion of phosphatidic acid into diacylglycerol. Last, the enzyme diacylglycerol O-acyltransferase synthesizes triacylglycerol from diacylglycerol and a fatty acyl-CoA.

## Reactions and transport
1. NADH + Dihydroxyacetone phosphate + Hydrogen Ion => NAD + Glycerol 3-phosphate; catalysed by Glycerol-3-phosphate dehydrogenase [NAD(+)], cytoplasmic (Gpd1)
2. Eicosapentaenoyl-CoA + Glycerol 3-phosphate => Coenzyme A + LPA(20:5(5Z,8Z,11Z,14Z,17Z)/0:0); catalysed by Glycerol-3-phosphate acyltransferase 1, mitochondrial (Gpam)
3. Transport: LPA(20:5(5Z,8Z,11Z,14Z,17Z)/0:0) [Mitochondrial Outer Membrane] => LPA(20:5(5Z,8Z,11Z,14Z,17Z)/0:0) [Endoplasmic Reticulum Membrane]
4. LPA(20:5(5Z,8Z,11Z,14Z,17Z)/0:0) + Erucoyl-CoA => Coenzyme A + PA(20:5(5Z,8Z,11Z,14Z,17Z)/22:1(13Z)); catalysed by 1-acyl-sn-glycerol-3-phosphate acyltransferase beta (Agpat2)
5. Water + PA(20:5(5Z,8Z,11Z,14Z,17Z)/22:1(13Z)) => DG(20:5(5Z,8Z,11Z,14Z,17Z)/22:1(13Z)/0:0) + Phosphate; catalysed by Phosphatidate phosphatase LPIN1 (Lpin1)
6. DG(20:5(5Z,8Z,11Z,14Z,17Z)/22:1(13Z)/0:0) + Erucoyl-CoA => Coenzyme A + TG(20:5(5Z,8Z,11Z,14Z,17Z)/22:1(13Z)/22:1(13Z)); catalysed by Diacylglycerol O-acyltransferase 1 (Dgat1)

## Linked pathways
Glycolysis via Dihydroxyacetone phosphate

## Proteins
Diacylglycerol O-acyltransferase 1 (Dgat1, Q9Z2A7); Glycerol-3-phosphate acyltransferase 1, mitochondrial (Gpam, Q61586); Phosphatidate phosphatase LPIN1 (Lpin1, Q91ZP3); 1-acyl-sn-glycerol-3-phosphate acyltransferase beta (Agpat2, Q8K3K7); Glycerol-3-phosphate dehydrogenase [NAD(+)], cytoplasmic (Gpd1, P13707)

## Metabolites
Coenzyme A; DG(20:5(5Z,8Z,11Z,14Z,17Z)/22:1(13Z)/0:0); Dihydroxyacetone phosphate; Eicosapentaenoyl-CoA; Erucoyl-CoA; Glycerol 3-phosphate; Hydrogen Ion; LPA(20:5(5Z,8Z,11Z,14Z,17Z)/0:0); NAD; NADH; PA(20:5(5Z,8Z,11Z,14Z,17Z)/22:1(13Z)); Phosphate; TG(20:5(5Z,8Z,11Z,14Z,17Z)/22:1(13Z)/22:1(13Z)); Water

## References
PMID 8944226, PMID 3027100, PMID 3755721, PMID 3015943, PMID 11792863, PMID 11138012, PMID 16141072